A KEGG organism pathway
Organism: Burkholderia pseudomallei 1106a (Prokaryotes > Bacteria > Betaproteobacteria > Burkholderia)
Projected from a reference pathway through KEGG orthologs, so not all of it need apply to this organism.
Only part of this genome's gene assignments is listed here.

[Reactions]
  di-trans,poly-cis-Undecaprenyl diphosphate => di-trans,poly-cis-Undecaprenyl phosphate. di-trans,poly-cis-Undecaprenyl diphosphate + H2O <=> di-trans,poly-cis-Undecaprenyl phosphate + Orthophosphate (R05627, EC 3.6.1.27). Catalysed by undecaprenyl-diphosphatase: BURPS1106A_3092; undecaprenyl-diphosphatase: BURPS1106A_A0023.

Name of this pathway: Teichoic acid biosynthesis - Burkholderia pseudomallei 1106a
KEGG pathway bpl00552
Class: Metabolism > Glycan biosynthesis and metabolism
